unknown_taxon_SEED_model (freiburgermsu/CommScores), a genome-scale metabolic model of an organism or community that the file does not name: subsystems with one or two reactions
The model file names no subsystems; reactions are grouped by the subsystem or pathway that their identifiers have in BiGG, VMH, KEGG or MetaCyc, so a group may be only a fragment of its pathway.

1. Isochorismate pyruvate-hydrolase, EC 3.3.2.1
   H2O + Isochorismate -> Pyruvate + 2,3-Dihydroxy-2,3-dihydrobenzoate  (cytosol)
   Genes: PP_S15_assembly.RAST.CDS.4833 or PP_S15_assembly.RAST.CDS.4833_mRNA or PP_S15_assembly.RAST.CDS.5037 or PP_S15_assembly.RAST.CDS.5037_mRNA or PP_S15_assembly.RAST.CDS.5649 or PP_S15_assembly.RAST.CDS.5649_mRNA
Subsystem: Biosynthesis of siderophore group nonribosomal peptides

1. sn glycerol 3 phosphate ubiquinone 8 oxidoreductase, EC 1.1.5.3, 1.1.99.5
   Glycerol-3-phosphate + Ubiquinone-8 -> Glycerone-phosphate + Ubiquinol-8  (cytosol)
   Genes: PP_S15_assembly.RAST.CDS.5416 or PP_S15_assembly.RAST.CDS.5416_mRNA
2. anaerobic glycerol 3 phosphate dehydrogenase, EC 1.1.5.3, 1.1.99.5
   Glycerol-3-phosphate + 2-Demethylmenaquinone 8 -> Glycerone-phosphate + 2-Demethylmenaquinol 8  (cytosol)
   Genes: PP_S15_assembly.RAST.CDS.5416 or PP_S15_assembly.RAST.CDS.5416_mRNA
Subsystem: glycerol-3-phosphate to cytochrome bo oxidase electron transfer

1. D arabinose 5 phosphate aldose ketose isomerase, EC 5.3.1.13
   D-Arabinose5-phosphate <-> D-Ribulose5-phosphate  (cytosol)
   Genes: PP_S15_assembly.RAST.CDS.4425 or PP_S15_assembly.RAST.CDS.4425_mRNA or PP_S15_assembly.RAST.CDS.5068 or PP_S15_assembly.RAST.CDS.5068_mRNA
Subsystem: superpathway of (Kdo)2-lipid A biosynthesis

1. diphosphate phosphohydrolase, EC 3.6.1.1
   H2O + PPi -> 2 Phosphate + H+  (cytosol)
   Genes: PP_S15_assembly.RAST.CDS.4964 or PP_S15_assembly.RAST.CDS.4964_mRNA
Subsystem: (aminomethyl)phosphonate degradation

1. heptosyltransferase I (LPS core synthesis), EC 2.4.-.-
   3 H+ + kdo2-lipid a + ADP-L-glycero-D-manno-heptose <-> ADP + heptosyl-kdo2-lipidA  (cytosol)
   Genes: PP_S15_assembly.RAST.CDS.3597 or PP_S15_assembly.RAST.CDS.3597_mRNA
2. heptosyltransferase II (LPS core synthesis), EC 2.-.-.-
   ADP-L-glycero-D-manno-heptose + heptosyl-kdo2-lipidA <-> ADP + heptosyl-heptosyl-kdo2-lipidA  (cytosol)
   Genes: (PP_S15_assembly.RAST.CDS.3598 or PP_S15_assembly.RAST.CDS.3598_mRNA) or PP_S15_assembly.RAST.CDS.3598
Subsystem: Lipid A-core biosynthesis (E. coli K-12)

1. 1D myo Inositol 1 phosphate phosphohydrolase, EC 3.1.3.25
   H2O + Inositol 1-phosphate -> Phosphate + L-Inositol  (cytosol)
   Genes: PP_S15_assembly.RAST.CDS.4297 or PP_S15_assembly.RAST.CDS.4297_mRNA
2. 1D myo Inositol 4 phosphate phosphohydrolase, EC 3.1.3.25
   H2O + Inositol 4-phosphate -> Phosphate + L-Inositol  (cytosol)
   Genes: PP_S15_assembly.RAST.CDS.4297 or PP_S15_assembly.RAST.CDS.4297_mRNA
Subsystem: Inositol phosphate metabolism

1. lauroyl CoA hydrolase, EC 3.1.2.2
   H2O + Lauroyl-CoA -> CoA + H+ + ddca  (cytosol)
   Genes: PP_S15_assembly.RAST.CDS.2771 or PP_S15_assembly.RAST.CDS.2771_mRNA or PP_S15_assembly.RAST.CDS.5171 or PP_S15_assembly.RAST.CDS.5171_mRNA
Subsystem: sporopollenin precursors biosynthesis

1. vanillate:oxygen oxidoreductase (demethylating), EC 1.14.13.82
   NADH + O2 + H+ + Vanillate -> H2O + NAD + Formaldehyde + Protocatechuate  (cytosol)
   Genes: PP_S15_assembly.RAST.CDS.2661 or PP_S15_assembly.RAST.CDS.2661_mRNA or PP_S15_assembly.RAST.CDS.4777 or PP_S15_assembly.RAST.CDS.4777_mRNA
2. Acylamide aminohydrolase, EC 3.5.1.4
   H2O + Benzamide -> NH3 + Benzoate  (cytosol)
   Genes: PP_S15_assembly.RAST.CDS.2178 or PP_S15_assembly.RAST.CDS.2178_mRNA or PP_S15_assembly.RAST.CDS.3555 or PP_S15_assembly.RAST.CDS.4318 or PP_S15_assembly.RAST.CDS.4318_mRNA or PP_S15_assembly.RAST.CDS.556 or PP_S15_assembly.RAST.CDS.556_mRNA
Subsystem: Aminobenzoate degradation

1. (5-Glutamyl)-peptide:amino-acid 5-glutamyltransferase, EC 2.3.2.2
   L-Glutamate + L-3-Cyanoalanine <-> H2O + gamma-Glutamyl-beta-cyanoalanine  (cytosol)
   Genes: PP_S15_assembly.RAST.CDS.1715 or PP_S15_assembly.RAST.CDS.2427 or PP_S15_assembly.RAST.CDS.3196
Subsystem: Cyanoamino acid metabolism

1. (2-Aminoethyl)phosphonate:pyruvate aminotransferase, EC 2.6.1.37
   Pyruvate + Ciliatine <-> L-Alanine + Phosphonoacetaldehyde  (cytosol)
   Genes: PP_S15_assembly.RAST.CDS.4041 or PP_S15_assembly.RAST.CDS.4041_mRNA
2. 2-Phosphonoacetaldehyde phosphonohydrolase, EC 3.11.1.1
   H2O + Phosphonoacetaldehyde -> Phosphate + H+ + Acetaldehyde  (cytosol)
   Genes: PP_S15_assembly.RAST.CDS.4042 or PP_S15_assembly.RAST.CDS.4042_mRNA
Subsystem: Phosphonate and phosphinate metabolism

1. L Aspartate 4 semialdehyde hydro lyase adding pyruvate and cyclizing, EC 4.2.1.52
   Pyruvate + L-Aspartate4-semialdehyde -> 2 H2O + H+ + Dihydrodipicolinate  (cytosol)
   Genes: PP_S15_assembly.RAST.CDS.2258 or PP_S15_assembly.RAST.CDS.2258_mRNA
Subsystem: L-lysine biosynthesis I

1. glycerol transport in/out via diffusion reversible
   Glycerol [cytosol] <-> Glycerol [extracellular]
   Genes: PP_S15_assembly.RAST.CDS.5413 or PP_S15_assembly.RAST.CDS.5413_mRNA
Subsystem: glycerol degradation I

1. 2,5-Dihydro-5-oxofuran-2-acetate lyase (decyclizing), EC 5.5.1.1
   Muconolactone <-> H+ + cis,cis-Muconate  (cytosol)
   Genes: PP_S15_assembly.RAST.CDS.4749 or PP_S15_assembly.RAST.CDS.4749_mRNA
2. 5 oxo 2 5 dihydrofuran 2 acetate delta3 delat2 isomerase, EC 5.3.3.4
   Muconolactone <-> 3-oxoadipate-enol-lactone  (cytosol)
   Genes: PP_S15_assembly.RAST.CDS.4748 or PP_S15_assembly.RAST.CDS.4748_mRNA
Subsystem: catechol degradation to beta-ketoadipate

1. acyl CoA sn glycerol 3 phosphate 1 O acyltransferase, EC 2.3.1.15
   Glycerol-3-phosphate + strcoa -> CoA + 1-octadecanoyl-sn-glycerol 3-phosphate  (cytosol)
   Genes: PP_S15_assembly.RAST.CDS.2039 or PP_S15_assembly.RAST.CDS.2039_mRNA
Subsystem: superpathway of phospholipid biosynthesis I (bacteria)

1. ATP:lipoate adenylyltransferase, EC 2.7.7.63
   ATP + Lipoate -> PPi + Lipoyl-AMP  (cytosol)
   Genes: PP_S15_assembly.RAST.CDS.3513 or PP_S15_assembly.RAST.CDS.3513_mRNA
2. ATP:lipoate adenylyltransferase, EC 2.7.7.63
   ATP + (R)-Lipoic acid -> PPi + Lipoyl-AMP  (cytosol)
   Genes: PP_S15_assembly.RAST.CDS.3513 or PP_S15_assembly.RAST.CDS.3513_mRNA
Subsystem: Lipoic acid metabolism

1. Superoxide:superoxide oxidoreductase, EC 1.15.1.1
   O2 + H2O2 -> 2 H+ + 2 O2-  (cytosol)
   Genes: (PP_S15_assembly.RAST.CDS.4383 or PP_S15_assembly.RAST.CDS.4383_mRNA) or (PP_S15_assembly.RAST.CDS.4414 or PP_S15_assembly.RAST.CDS.4414_mRNA)
Subsystem: superoxide radicals degradation

1. Choline sulfate sulfohydrolase, EC 3.1.6.6
   H2O + Choline sulfate -> Sulfate + H+ + Choline  (cytosol)
   Genes: PP_S15_assembly.RAST.CDS.1611 or PP_S15_assembly.RAST.CDS.1611_mRNA
Subsystem: choline-O-sulfate degradation

1. FAD dependent malate dehydrogenase, EC 1.1.5.4, 1.1.99.16
   L-Malate + Ubiquinone-8 -> Oxaloacetate + Ubiquinol-8  (cytosol)
   Genes: PP_S15_assembly.RAST.CDS.2269 or PP_S15_assembly.RAST.CDS.2269_mRNA or PP_S15_assembly.RAST.CDS.4549 or PP_S15_assembly.RAST.CDS.4549_mRNA
Subsystem: TCA cycle VII (acetate-producers)

1. FMNH2:NADP+ oxidoreductase, EC 1.5.1.-, 1.5.1.29, 1.5.1.38
   NADPH + FMN + 2 H+ -> NADP + FMNH2  (cytosol)
   Genes: PP_S15_assembly.RAST.CDS.3717 or PP_S15_assembly.RAST.CDS.3717_mRNA
Subsystem: Butirosin and neomycin biosynthesis

1. UDPglucose 4-epimerase, EC 5.1.3.2
   UDP-glucose <-> UDP-galactose  (cytosol)
   Genes: PP_S15_assembly.RAST.CDS.211 or PP_S15_assembly.RAST.CDS.211_mRNA or PP_S15_assembly.RAST.CDS.242 or PP_S15_assembly.RAST.CDS.242_mRNA or PP_S15_assembly.RAST.CDS.2594 or PP_S15_assembly.RAST.CDS.2594_mRNA or PP_S15_assembly.RAST.CDS.3327 or PP_S15_assembly.RAST.CDS.3327_mRNA or PP_S15_assembly.RAST.CDS.4922 or PP_S15_assembly.RAST.CDS.4922_mRNA or PP_S15_assembly.RAST.CDS.5087 or PP_S15_assembly.RAST.CDS.5087_mRNA
2. D galactose 1 epimerase
   Galactose <-> alpha-D-Galactose  (cytosol)
   Genes: PP_S15_assembly.RAST.CDS.2185 or PP_S15_assembly.RAST.CDS.2185_mRNA or PP_S15_assembly.RAST.CDS.4489 or PP_S15_assembly.RAST.CDS.4489_mRNA
Subsystem: Galactose metabolism

1. Formaldehyde:NAD+ oxidoreductase, EC 1.2.1.46
   H2O + NAD + Formaldehyde <-> NADH + Formate + 2 H+  (cytosol)
   Genes: PP_S15_assembly.RAST.CDS.3613 or PP_S15_assembly.RAST.CDS.3613_mRNA
Subsystem: Chloroalkane and chloroalkene degradation

1. acetyl CoA phosphate acetyltransferase, EC 2.3.1.8
   Phosphate + Acetyl-CoA <-> CoA + Acetylphosphate  (cytosol)
   Genes: PP_S15_assembly.RAST.CDS.4527
2. Taurine, 2-oxoglutarate:O2 oxidoreductase (sulfite-forming), EC 1.14.11.17
   O2 + 2-Oxoglutarate + Taurine -> CO2 + Succinate + Sulfite + Aminoacetaldehyde  (cytosol)
   Genes: PP_S15_assembly.RAST.CDS.3723 or PP_S15_assembly.RAST.CDS.3723_mRNA or PP_S15_assembly.RAST.CDS.3779 or PP_S15_assembly.RAST.CDS.3779_mRNA
Subsystem: Taurine and hypotaurine metabolism

1. Farnesyl diphosphate Isopentenyl diphosphate farnesyl cistransferase, EC 2.5.1.-
   Isopentenyldiphosphate + Farnesyldiphosphate -> PPi + H+ + trans,trans,cis-Geranylgeranyl diphosphate  (cytosol)
   Genes: PP_S15_assembly.RAST.CDS.2058 or PP_S15_assembly.RAST.CDS.2058_mRNA
Subsystem: rubber biosynthesis

1. Phosphoenolpyruvate:glycerone phosphotransferase, EC 2.7.1.121
   Phosphoenolpyruvate + Glycerone <-> Pyruvate + Glycerone-phosphate  (cytosol)
   Genes: PP_S15_assembly.RAST.CDS.4509
Subsystem: glycerol degradation V

1. S-(hydroxymethyl)glutathione:NADP+ oxidoreductase, EC 1.1.1.284
   NADP + S-(Hydroxymethyl)glutathione <-> NADPH + H+ + S-Formylglutathione  (cytosol)
   Genes: PP_S15_assembly.RAST.CDS.2079 or PP_S15_assembly.RAST.CDS.2079_mRNA
Subsystem: formaldehyde oxidation II (glutathione-dependent)

1. rxn11040, EC 1.1.1.343, 1.1.1.44
   NAD + 6-Phospho-D-gluconate -> NADH + CO2 + D-Ribulose5-phosphate  (cytosol)
   Genes: PP_S15_assembly.RAST.CDS.844 or PP_S15_assembly.RAST.CDS.844_mRNA
Subsystem: heterolactic fermentation

1. 3 hydroxy 3 4 methylpent 3 en 1 ylglutaryl CoA acetate lyase 7 methyl 3 oxooct 6 enoyl CoA forming, EC 4.1.3.26, 4.1.3.4
   3-Hydroxy-3-(4-methylpent-3-en-1-yl)glutaryl-CoA <-> Acetate + 7-Methyl-3-oxo-6-octenoyl-CoA  (cytosol)
   Genes: PP_S15_assembly.RAST.CDS.2776 or PP_S15_assembly.RAST.CDS.2776_mRNA or PP_S15_assembly.RAST.CDS.3192 or PP_S15_assembly.RAST.CDS.3192_mRNA or PP_S15_assembly.RAST.CDS.496 or PP_S15_assembly.RAST.CDS.496_mRNA or PP_S15_assembly.RAST.CDS.950 or PP_S15_assembly.RAST.CDS.950_mRNA
Subsystem: Geraniol degradation

1. alanine racemase, EC 5.1.1.1
   L-Alanine <-> D-Alanine  (cytosol)
   Genes: PP_S15_assembly.RAST.CDS.1440 or PP_S15_assembly.RAST.CDS.1440_mRNA
2. D-AlanineD-Alanine ligase (ADP-forming), EC 6.3.2.4
   ATP + 2 D-Alanine -> ADP + Phosphate + H+ + Ala-Ala  (cytosol)
   Genes: PP_S15_assembly.RAST.CDS.1852 or PP_S15_assembly.RAST.CDS.1852_mRNA
Subsystem: D-Alanine metabolism

1. Carnitine:NAD+ 3-oxidoreductase, EC 1.1.1.108
   NAD + Carnitine <-> NADH + H+ + 3-Dehydrocarnitine  (cytosol)
   Genes: PP_S15_assembly.RAST.CDS.3642 or PP_S15_assembly.RAST.CDS.3642_mRNA
Subsystem: L-carnitine degradation II

1. D-lactate dehydrogenase, EC 1.1.-.-, 1.1.2.4, 1.1.5.-
   D-Lactate + Ubiquinone-8 -> Pyruvate + Ubiquinol-8  (cytosol)
   Genes: PP_S15_assembly.RAST.CDS.2111 or PP_S15_assembly.RAST.CDS.2111_mRNA
Subsystem: superpathway of methylglyoxal degradation

1. dihydronicotinamide adenine dinucleotide coenzyme Q reductase, EC 1.6.5.2, 1.6.5.3, 1.6.5.9
   NADH + H+ + Ubiquinone-8 -> NAD + Ubiquinol-8  (cytosol)
   Genes: (PP_S15_assembly.RAST.CDS.104 or PP_S15_assembly.RAST.CDS.104_mRNA or PP_S15_assembly.RAST.CDS.4683 or PP_S15_assembly.RAST.CDS.4683_mRNA or PP_S15_assembly.RAST.CDS.4710 or PP_S15_assembly.RAST.CDS.4710_mRNA) or (PP_S15_assembly.RAST.CDS.1605 or PP_S15_assembly.RAST.CDS.1605_mRNA or PP_S15_assembly.RAST.CDS.3439 or PP_S15_assembly.RAST.CDS.3439_mRNA)
2. fumarate reductase complex ie FRD involved in anaerobic respiration repressed in aerobic respiration, EC 1.3.5.1, 1.3.99.1
   Succinate + Ubiquinone-8 -> Fumarate + Ubiquinol-8  (cytosol)
   Genes: PP_S15_assembly.RAST.CDS.1040 and (PP_S15_assembly.RAST.CDS.1040 or PP_S15_assembly.RAST.CDS.1040_mRNA) and (PP_S15_assembly.RAST.CDS.1039 or PP_S15_assembly.RAST.CDS.1039_mRNA) and (PP_S15_assembly.RAST.CDS.1042 or PP_S15_assembly.RAST.CDS.1042_mRNA) and (PP_S15_assembly.RAST.CDS.1041 or PP_S15_assembly.RAST.CDS.1041_mRNA) and PP_S15_assembly.RAST.CDS.1039
Subsystem: aerobic respiration I (cytochrome c)

1. acetyl CoA acetoin O acetyltransferase, EC 2.3.1.190
   NAD + CoA + ACTN <-> NADH + Acetyl-CoA + H+ + Acetaldehyde  (cytosol)
   Genes: (PP_S15_assembly.RAST.CDS.4982 or PP_S15_assembly.RAST.CDS.4982_mRNA) and (PP_S15_assembly.RAST.CDS.4981 or PP_S15_assembly.RAST.CDS.4981_mRNA)
Subsystem: acetoin degradation

1. Stearoyl CoA hydrolase, EC 3.1.2.2
   H2O + strcoa -> CoA + H+ + ocdca  (cytosol)
   Genes: PP_S15_assembly.RAST.CDS.2771 or PP_S15_assembly.RAST.CDS.2771_mRNA or PP_S15_assembly.RAST.CDS.5171 or PP_S15_assembly.RAST.CDS.5171_mRNA
Subsystem: Biosynthesis of unsaturated fatty acids

1. UDP N acetyl D glucosamine undecaprenyl phosphate N acetyl D glucosamine phosphotransferase, EC 2.7.8.33
   UDP-N-acetylglucosamine + Undecaprenylphosphate <-> UMP + Undecaprenyl diphospho N-acetyl-glucosamine  (cytosol)
   Genes: PP_S15_assembly.RAST.CDS.5086 or PP_S15_assembly.RAST.CDS.5086_mRNA
Subsystem: enterobacterial common antigen biosynthesis

1. Carnityl-CoA dehydratse, EC 4.2.1.-, 4.2.1.149
   Carnitinyl-CoA <-> H2O + crotonobetainyl-CoA  (cytosol)
   Genes: (PP_S15_assembly.RAST.CDS.4766 or PP_S15_assembly.RAST.CDS.4766_mRNA) or PP_S15_assembly.RAST.CDS.4766
Subsystem: L-carnitine degradation I

1. ATP:selenide, water phosphotransferase, EC 2.7.9.3
   H2O + ATP + Selenide -> Phosphate + AMP + 2 H+ + Selenophosphate  (cytosol)
   Genes: PP_S15_assembly.RAST.CDS.4278 or PP_S15_assembly.RAST.CDS.4278_mRNA
Subsystem: Selenocompound metabolism

1. trans 2 hexenoyl CoA reductase NAD plus, EC 1.3.1.44
   NADH + H+ + (2E)-Hexenoyl-CoA -> NAD + Hexanoyl-CoA  (cytosol)
   Genes: PP_S15_assembly.RAST.CDS.4034 or PP_S15_assembly.RAST.CDS.4034_mRNA
Subsystem: pyruvate fermentation to hexanol (engineered)

1. acyl coenzyme A ligase, EC 6.2.1.3
   ATP + CoA + ocdca -> PPi + AMP + H+ + strcoa  (cytosol)
   Genes: PP_S15_assembly.RAST.CDS.1549 or PP_S15_assembly.RAST.CDS.1549_mRNA or PP_S15_assembly.RAST.CDS.170 or PP_S15_assembly.RAST.CDS.170_mRNA or PP_S15_assembly.RAST.CDS.171 or PP_S15_assembly.RAST.CDS.171_mRNA or PP_S15_assembly.RAST.CDS.2329 or PP_S15_assembly.RAST.CDS.2329_mRNA or PP_S15_assembly.RAST.CDS.2330 or PP_S15_assembly.RAST.CDS.2330_mRNA or PP_S15_assembly.RAST.CDS.276 or PP_S15_assembly.RAST.CDS.276_mRNA or PP_S15_assembly.RAST.CDS.2773 or PP_S15_assembly.RAST.CDS.2773_mRNA or PP_S15_assembly.RAST.CDS.3271 or PP_S15_assembly.RAST.CDS.3453 or PP_S15_assembly.RAST.CDS.3453_mRNA or PP_S15_assembly.RAST.CDS.383 or PP_S15_assembly.RAST.CDS.383_mRNA or PP_S15_assembly.RAST.CDS.408 or PP_S15_assembly.RAST.CDS.408_mRNA or PP_S15_assembly.RAST.CDS.464 or PP_S15_assembly.RAST.CDS.464_mRNA
2. acyl coenzyme A ligase, EC 6.2.1.3
   ATP + CoA + Myristic acid -> PPi + AMP + H+ + Myristoyl-CoA  (cytosol)
   Genes: PP_S15_assembly.RAST.CDS.1549 or PP_S15_assembly.RAST.CDS.1549_mRNA or PP_S15_assembly.RAST.CDS.170 or PP_S15_assembly.RAST.CDS.170_mRNA or PP_S15_assembly.RAST.CDS.171 or PP_S15_assembly.RAST.CDS.171_mRNA or PP_S15_assembly.RAST.CDS.2329 or PP_S15_assembly.RAST.CDS.2329_mRNA or PP_S15_assembly.RAST.CDS.2330 or PP_S15_assembly.RAST.CDS.2330_mRNA or PP_S15_assembly.RAST.CDS.276 or PP_S15_assembly.RAST.CDS.276_mRNA or PP_S15_assembly.RAST.CDS.2773 or PP_S15_assembly.RAST.CDS.2773_mRNA or PP_S15_assembly.RAST.CDS.3271 or PP_S15_assembly.RAST.CDS.3453 or PP_S15_assembly.RAST.CDS.3453_mRNA or PP_S15_assembly.RAST.CDS.383 or PP_S15_assembly.RAST.CDS.383_mRNA or PP_S15_assembly.RAST.CDS.408 or PP_S15_assembly.RAST.CDS.408_mRNA or PP_S15_assembly.RAST.CDS.464 or PP_S15_assembly.RAST.CDS.464_mRNA
Subsystem: long-chain fatty acid activation

1. Succinate:(acceptor) oxidoreductase, EC 1.3.99.1
   FAD + Succinate + H+ -> Fumarate + FADH2  (cytosol)
   Genes: (PP_S15_assembly.RAST.CDS.1040 or PP_S15_assembly.RAST.CDS.1040_mRNA) and (PP_S15_assembly.RAST.CDS.1039 or PP_S15_assembly.RAST.CDS.1039_mRNA) and (PP_S15_assembly.RAST.CDS.1041 or PP_S15_assembly.RAST.CDS.1041_mRNA) and (PP_S15_assembly.RAST.CDS.1042 or PP_S15_assembly.RAST.CDS.1042_mRNA)
Subsystem: Carbon fixation pathways in prokaryotes

1. 5 dehydro D gluconate NADP plus 2 oxidoreductase, EC 1.1.1.-, 1.1.1.215
   NADPH + H+ + 2,5-diketo-D-gluconate <-> NADP + 5-Dehydrogluconate  (cytosol)
   Genes: PP_S15_assembly.RAST.CDS.1777
Subsystem: ketogluconate metabolism

1. epsilon-Caprolactone lactonohydrolase, EC 3.1.1.-, 3.1.1.17
   H2O + 2-Oxepanone <-> H+ + 6-Hydroxyhexanoate  (cytosol)
   Genes: PP_S15_assembly.RAST.CDS.2190 or PP_S15_assembly.RAST.CDS.2190_mRNA or PP_S15_assembly.RAST.CDS.765 or PP_S15_assembly.RAST.CDS.765_mRNA
Subsystem: Caprolactam degradation

1. AMID5, EC 3.5.1.4
   H2O + Acrylamide -> NH3 + Acrylate  (cytosol)
   Genes: PP_S15_assembly.RAST.CDS.2178 or PP_S15_assembly.RAST.CDS.2178_mRNA or PP_S15_assembly.RAST.CDS.3555 or PP_S15_assembly.RAST.CDS.4318 or PP_S15_assembly.RAST.CDS.4318_mRNA or PP_S15_assembly.RAST.CDS.556 or PP_S15_assembly.RAST.CDS.556_mRNA
Subsystem: Styrene degradation

1. S dihydroorotate quinone oxidoreductase, EC 1.3.3.1, 1.3.5.2
   S-Dihydroorotate + Ubiquinone-8 -> Orotate + Ubiquinol-8  (cytosol)
   Genes: PP_S15_assembly.RAST.CDS.4163 or PP_S15_assembly.RAST.CDS.4163_mRNA
Subsystem: superpathway of histidine, purine, and pyrimidine biosynthesis

1. acyl-[acyl-carrier-protein] synthetase  (n-C10:0), EC 6.2.1.20
   ATP + Decanoate + ACP -> PPi + AMP + H+ + Decanoyl-ACP  (cytosol)
   Genes: PP_S15_assembly.RAST.CDS.2161 or (PP_S15_assembly.RAST.CDS.5493 or PP_S15_assembly.RAST.CDS.5493_mRNA)
Subsystem: 9-decynoate biosynthesis

1. glycinamide ribonucleotide transformylase, EC 2.1.2.-
   ATP + Formate + GAR -> ADP + Phosphate + H+ + N-Formyl-GAR  (cytosol)
   Genes: PP_S15_assembly.RAST.CDS.1979 or PP_S15_assembly.RAST.CDS.1979_mRNA
Subsystem: superpathway of purine nucleotides de novo biosynthesis II

1. D glucose 6 phosphate NADP plus 1 oxidoreductase, EC 1.1.1.363, 1.1.1.49
   NADP + D-glucose-6-phosphate -> NADPH + H+ + 6-phospho-D-glucono-1-5-lactone  (cytosol)
   Genes: PP_S15_assembly.RAST.CDS.1523 or PP_S15_assembly.RAST.CDS.1523_mRNA or PP_S15_assembly.RAST.CDS.4491 or PP_S15_assembly.RAST.CDS.4491_mRNA or PP_S15_assembly.RAST.CDS.843 or PP_S15_assembly.RAST.CDS.843_mRNA
Subsystem: pentose phosphate pathway (oxidative branch) I

1. Propanoate:CoA ligase (AMP-forming), EC 6.2.1.1, 6.2.1.17
   ATP + CoA + Propionate -> PPi + AMP + H+ + Propionyl-CoA  (cytosol)
   Genes: PP_S15_assembly.RAST.CDS.3104 or PP_S15_assembly.RAST.CDS.3104_mRNA
Subsystem: beta-alanine biosynthesis II

1. L-2-amino-3-oxobutanoate decarboxylation (spontaneous)
   H+ + L-2-Amino-acetoacetate -> CO2 + Aminoacetone  (cytosol)
   Genes: PP_S15_assembly.RAST.CDS.256
Subsystem: aminopropanol phosphate biosynthesis II

1. 4-amino-5-aminomethyl-2-methylpyrimidine aminohydrolase, EC 3.5.99.2
   NH3 + Toxopyrimidine -> H2O + H+ + (4-amino-2-methylpyrimidin-5-yl)methanaminium  (cytosol)
   Genes: PP_S15_assembly.RAST.CDS.2650 or PP_S15_assembly.RAST.CDS.2649
Subsystem: base-degraded thiamine salvage

1. thiazole synthase, EC 2.8.1.10
   1-deoxy-D-xylulose5-phosphate + Iminoglycine + C-terminal Gly-NH-CH(2)-C(O)SH residue -> 2 H2O + H+ + (2R,5Z)-4-methyl-5-[2-(phosphonatooxy)ethylidene]-2,5-dihydro-1,3-thiazole-2-carboxylate + C-terminal Gly-Gly residue  (cytosol)
   Genes: PP_S15_assembly.RAST.CDS.1271 or PP_S15_assembly.RAST.CDS.1271_mRNA
2. ATP:[ThiS] adenylyltransferase, EC 2.7.7.73, 2.7.7.M15
   ATP + C-terminal Gly-Gly residue -> PPi + Adenylated-ThiS-Proteins  (cytosol)
   Genes: PP_S15_assembly.RAST.CDS.605 or PP_S15_assembly.RAST.CDS.605_mRNA
Subsystem: thiazole biosynthesis II (aerobic bacteria)

1. molybdenum cofactor cytidylyltransferase, EC 2.7.7.76
   CTP + Mo-molybdopterin <-> PPi + MCD  (cytosol)
   Genes: PP_S15_assembly.RAST.CDS.1070 or PP_S15_assembly.RAST.CDS.1070_mRNA
Subsystem: cytidylyl molybdenum cofactor biosynthesis

1. pyruvate:NAD+ 2-oxidoreductase (CoA-acetylating), EC 1.2.1.-, 1.2.1.M10, 1.2.4.1
   NAD + CoA + Pyruvate <-> NADH + CO2 + Acetyl-CoA  (cytosol)
   Genes: (PP_S15_assembly.RAST.CDS.3600 or PP_S15_assembly.RAST.CDS.3600_mRNA) and (PP_S15_assembly.RAST.CDS.3601 or PP_S15_assembly.RAST.CDS.3601_mRNA) and (PP_S15_assembly.RAST.CDS.1538 or PP_S15_assembly.RAST.CDS.1538_mRNA)
Subsystem: pyruvate fermentation to acetate and lactate I

1. 2 3 Dihydroxy 3 methylbutanoate NADP plus oxidoreductase isomerizing, EC 1.1.1.86
   NADP + (2R)-2,3-dihydroxy-3-methylbutanoate <-> NADPH + H+ + (2S)-2-hydroxy-2-methyl-3-oxobutanoate  (cytosol)
   Genes: PP_S15_assembly.RAST.CDS.5279 or PP_S15_assembly.RAST.CDS.5279_mRNA
Subsystem: superpathway of branched chain amino acid biosynthesis

1. F1 ATPase, EC 3.6.3.14, 7.1.2.2
   ADP [cytosol] + Phosphate [cytosol] + 4 H+ [extracellular] <-> H2O [cytosol] + ATP [cytosol] + 3 H+ [cytosol]
   Genes: (PP_S15_assembly.RAST.CDS.1561 or PP_S15_assembly.RAST.CDS.1561_mRNA) and (PP_S15_assembly.RAST.CDS.1562 or PP_S15_assembly.RAST.CDS.1562_mRNA) and PP_S15_assembly.RAST.CDS.1569 and (PP_S15_assembly.RAST.CDS.1567 or PP_S15_assembly.RAST.CDS.1567_mRNA) and (PP_S15_assembly.RAST.CDS.1565 or PP_S15_assembly.RAST.CDS.1565_mRNA) and (PP_S15_assembly.RAST.CDS.1564 or PP_S15_assembly.RAST.CDS.1564_mRNA) and (PP_S15_assembly.RAST.CDS.1563 or PP_S15_assembly.RAST.CDS.1563_mRNA) and (PP_S15_assembly.RAST.CDS.1568 or PP_S15_assembly.RAST.CDS.1568_mRNA) and (PP_S15_assembly.RAST.CDS.1566 or PP_S15_assembly.RAST.CDS.1566_mRNA)
Subsystem: ATP biosynthesis

1. thiamin phosphate synthase, EC 2.5.1.3
   2 H+ + 4-Amino-2-methyl-5-diphosphomethylpyrimidine + (2R,5Z)-4-methyl-5-[2-(phosphonatooxy)ethylidene]-2,5-dihydro-1,3-thiazole-2-carboxylate -> CO2 + PPi + Thiamine phosphate  (cytosol)
   Genes: PP_S15_assembly.RAST.CDS.4013 or PP_S15_assembly.RAST.CDS.4013_mRNA
Subsystem: thiamine diphosphate biosynthesis I (E. coli)

1. rxn41683_c0
   H+ + Molybdopterin + Mo-molybdopterin <-> H2O + bis(molybdenum cofactor)  (cytosol)
   Genes: PP_S15_assembly.RAST.CDS.91 or PP_S15_assembly.RAST.CDS.91_mRNA
2. rxn44539_c0, EC 2.7.7.77
   2 GTP + bis(molybdenum cofactor) <-> 2 PPi + bis(guanylyl molybdopterin) cofactor  (cytosol)
   Genes: PP_S15_assembly.RAST.CDS.91 or PP_S15_assembly.RAST.CDS.91_mRNA
Subsystem: bis(guanylyl molybdenum cofactor) biosynthesis

1. rxn46694_c0, EC 2.5.1.129
   FMNH2 + DMAP <-> Phosphate + 3,3,4,5-tetramethyl-7-[(2S,3S,4R)-2,3,4-trihydroxy-5-(phosphonatooxy)pentyl]-2,3-dihydro-1H,7H-naphtho[1,8-fg]pteridine-9,11(8H,10H)-dione  (cytosol)
   Genes: PP_S15_assembly.RAST.CDS.4975 or PP_S15_assembly.RAST.CDS.4975_mRNA
Subsystem: prenylated FMNH2 biosynthesis

1. L-lysine:8-amino-7-oxononanoate aminotransferase, EC 2.6.1.105
   L-Lysine + 8-Amino-7-oxononanoate <-> 7-8-Diaminononanoate + Allysine  (cytosol)
   Genes: PP_S15_assembly.RAST.CDS.3797 or PP_S15_assembly.RAST.CDS.3797_mRNA
Subsystem: biotin biosynthesis II

1. MobA, EC 2.7.7.77
   GTP + Mo-molybdopterin <-> PPi + MGD  (cytosol)
   Genes: PP_S15_assembly.RAST.CDS.91 or PP_S15_assembly.RAST.CDS.91_mRNA
Subsystem: guanylyl molybdenum cofactor biosynthesis

1. arsenite:proton antiport
   H+ [extracellular] + Arsenite [cytosol] <-> H+ [cytosol] + Arsenite [extracellular]
   Genes: PP_S15_assembly.RAST.CDS.456
Subsystem: arsenic detoxification (yeast)

1. adenylyl sulfate reductase thioredoxin, EC 1.8.4.10
   APS + Red-Thioredoxin -> AMP + H+ + Sulfite + Ox-Thioredoxin  (cytosol)
   Genes: PP_S15_assembly.RAST.CDS.3127 or PP_S15_assembly.RAST.CDS.3127_mRNA
Subsystem: assimilatory sulfate reduction III

1. rxn43581_c0, EC 1.17.7.3
   H2O + 1-Hydroxy-2-methyl-2-butenyl 4-diphosphate + Oxidized-flavodoxins <-> 2 H+ + 2-C-methyl-D-erythritol2-4-cyclodiphosphate + Reduced-flavodoxins  (cytosol)
   Genes: PP_S15_assembly.RAST.CDS.4312 or PP_S15_assembly.RAST.CDS.4312_mRNA
Subsystem: methylerythritol phosphate pathway I

1. octanoyl:GcvH transferase, EC 2.3.1.181
   Octanoyl-ACP + Gcv-H <-> H+ + ACP + N(6)-octanoyl-L-lysine residue  (cytosol)
   Genes: PP_S15_assembly.RAST.CDS.3995 or PP_S15_assembly.RAST.CDS.3995_mRNA
Subsystem: lipoate biosynthesis and incorporation III (Bacillus)

1. RXN-3443, EC 1.2.1.3
   H2O + NAD + Glyceraldehyde3-phosphate -> NADH + 2 H+ + 3-Phosphoglycerate  (cytosol)
   Genes: PP_S15_assembly.RAST.CDS.1285 or PP_S15_assembly.RAST.CDS.1449 or PP_S15_assembly.RAST.CDS.1449_mRNA or PP_S15_assembly.RAST.CDS.2766 or PP_S15_assembly.RAST.CDS.2766_mRNA or PP_S15_assembly.RAST.CDS.277 or PP_S15_assembly.RAST.CDS.277_mRNA or PP_S15_assembly.RAST.CDS.2881 or PP_S15_assembly.RAST.CDS.2881_mRNA or PP_S15_assembly.RAST.CDS.3264 or PP_S15_assembly.RAST.CDS.3264_mRNA or PP_S15_assembly.RAST.CDS.354 or PP_S15_assembly.RAST.CDS.354_mRNA or PP_S15_assembly.RAST.CDS.4717 or PP_S15_assembly.RAST.CDS.4717_mRNA or PP_S15_assembly.RAST.CDS.4760 or PP_S15_assembly.RAST.CDS.4760_mRNA or PP_S15_assembly.RAST.CDS.4972 or PP_S15_assembly.RAST.CDS.4972_mRNA or PP_S15_assembly.RAST.CDS.504 or PP_S15_assembly.RAST.CDS.504_mRNA or PP_S15_assembly.RAST.CDS.628 or PP_S15_assembly.RAST.CDS.628_mRNA
Subsystem: Entner-Doudoroff pathway III (semi-phosphorylative)

1. NADPH thioredoxin reductase, EC 1.8.1.9
   NADP + Red-Thioredoxin <-> NADPH + H+ + Ox-Thioredoxin  (cytosol)
   Genes: PP_S15_assembly.RAST.CDS.2305 or PP_S15_assembly.RAST.CDS.2305_mRNA or PP_S15_assembly.RAST.CDS.4518 or PP_S15_assembly.RAST.CDS.4518_mRNA
Subsystem: thioredoxin pathway

1. rxn43837_c0
   C15812 + Adenylated-ThiS-Proteins + 2 Reducedferredoxin -> AMP + Sulfur-Carrier-Proteins-ThiI + C-terminal Gly-NH-CH(2)-C(O)SH residue + 2 Oxidizedferredoxin  (cytosol)
   Genes: PP_S15_assembly.RAST.CDS.1200
Subsystem: thiazole biosynthesis I (facultative anaerobic bacteria)

1. rxn42682_c0, EC 1.14.13.195
   NADPH + O2 + Ornithine -> H2O + NADP + (2S)-2-azaniumyl-5-(hydroxyamino)pentanoate  (cytosol)
   Genes: PP_S15_assembly.RAST.CDS.4822
Subsystem: pyoverdine I biosynthesis

1. maltodextrin phosphorylase, EC 2.4.1.1
   Phosphate + Maltotetraose <-> Glucose-1-phosphate + Amylotriose  (cytosol)
   Genes: PP_S15_assembly.RAST.CDS.1196 or PP_S15_assembly.RAST.CDS.1196_mRNA
Subsystem: glycogen degradation I

1. cysteine:[ThiI sulfur-carrier protein]-L-cysteine sulfurtransferase desulfurase
   L-Cysteine + Sulfur-Carrier-Proteins-ThiI -> L-Alanine + C15812  (cytosol)
   Genes: (PP_S15_assembly.RAST.CDS.3017 or PP_S15_assembly.RAST.CDS.3017_mRNA) and PP_S15_assembly.RAST.CDS.4301
Subsystem: thiazole component of thiamine diphosphate biosynthesis I

1. RXN-8243
   H2O2 + 2-Oxo-6-aminocaproate -> H2O + CO2 + 5-Aminopentanoate  (cytosol)
   Genes: unknown gene
Subsystem: L-lysine degradation VII

1. Fe2 plus NAD plus oxidoreductase, EC 1.16.1.7
   NADH + 2 fe3 -> NAD + H+ + 2 Fe2+  (cytosol)
   Genes: unknown gene
Subsystem: iron reduction and absorption